One subsystem of 1496.2545.PATRIC.KEGGprot.bhi (csbl/cdifficile_diet_interactions), a genome-scale metabolic model of an organism or community that the file does not name: 6 reactions and 17 genes.
The model file names no subsystems; reactions are grouped by the subsystem or pathway that their identifiers have in BiGG, VMH, KEGG or MetaCyc, so a group may be only a fragment of its pathway.
Identifiers like str:Sterm_4008 are KEGG genes, often of other species, which seem to stand in for this genome's matching genes.

1. myo-Inositol:NAD+ 2-oxidoreductase, EC 1.1.1.18
   L-Inositol + NAD ⇌ 2-Inosose + NADH + H+  (cytosol)
   Genes: str:Sterm_4008 or phy:AJ81_08215

2. Dttp:Alpha-D-Glucose-1-Phosphate Thymidylyltransferase, EC 2.7.7.24
   TTP + Glucose-1-phosphate ⇌ dTDPglucose + PPi  (cytosol)
   Genes: cdc:CD196_0237

3. Dtdp-Glucose 4,6-Dehydratase, EC 4.2.1.46
   dTDPglucose → H2O + dTDP-4-oxo-6-deoxy-D-glucose  (cytosol)
   Genes: cdc:CD196_0239 or fus:HMPREF0409_01004

4. dTDP-4-dehydro-6-deoxy-D-glucose 3,5-epimerase, EC 5.1.3.13
   dTDP-4-oxo-6-deoxy-D-glucose ⇌ dTDP-4-oxo-L-rhamnose  (cytosol)
   Genes: cdc:CD196_0238

5. Dtdp-4-Dehydrorhamnose Reductase, EC 1.1.1.133
   NADPH + H+ + dTDP-4-oxo-L-rhamnose ⇌ dTDP-rhamnose + NADP  (cytosol)
   Genes: cdc:CD196_0236

6. Hexokinase, EC 2.7.1.1, 2.7.1.2
   D-Glucose + ATP ⇌ ADP + H+ + D-glucose-6-phosphate  (cytosol)
   Genes: masw:AM586_23275 or pnr:AT302_01195 or myl:C3E77_01360 or bce:BC0441 or upv:EJN92_03410 or mfla:GO485_10425 or plw:D5F53_09795 or aqt:FN924_15425 or vil:CFK37_10350 or cdc:CD196_2305

Subsystem: Streptomycin biosynthesis